pMeOH (Rodri-rf/Metabolic_engineering_weird_tests): Pyruvate metabolism
Organism: Escherichia coli str. K-12 substr. MG1655
10 reactions and 37 genes.
The model file names no subsystems; reactions are grouped by the subsystem or pathway that their identifiers have in BiGG, VMH, KEGG or MetaCyc, so a group may be only a fragment of its pathway.

1. Acetyl-CoA synthetase (ACS), EC 6.2.1.1
   Acetate + ATP + Coenzyme A → Acetyl-CoA + AMP + Diphosphate  (cytosol)
   Genes: acs

2. Acetaldehyde dehydrogenase (acetylating) (ACALD), EC 1.2.1.10
   Acetaldehyde + Coenzyme A + Nicotinamide adenine dinucleotide ⇌ Acetyl-CoA + H+ + Nicotinamide adenine dinucleotide - reduced  (cytosol)
   Genes: mhpF or adhE

3. Phosphotransacetylase (PTAr), EC 2.3.1.8
   Acetyl-CoA + Phosphate ⇌ Acetyl phosphate + Coenzyme A  (cytosol)
   Genes: pta or eutD

4. Acetate kinase (ACKr), EC 2.7.2.15, 2.7.2.1
   Acetate + ATP ⇌ Acetyl phosphate + ADP  (cytosol)
   Genes: ackA or purT or tdcD

5. Pyruvate synthase (POR5)
   Coenzyme A + 2 Flavodoxin semi oxidized + Pyruvate ⇌ Acetyl-CoA + CO2 + 2 Flavodoxin reduced + H+  (cytosol)
   Genes: (ydbK and fldA) or (ydbK and fldB)

6. Alcohol dehydrogenase (ethanol) (ALCD2x), EC 1.1.1.71, 1.1.1.1
   Ethanol + Nicotinamide adenine dinucleotide ⇌ Acetaldehyde + H+ + Nicotinamide adenine dinucleotide - reduced  (cytosol)
   Genes: adhE or adhP

7. Oxaloacetate decarboxylase (OAADC), EC 4.1.1.3, 1.1.1.38, 1.1.1.40
   H+ + Oxaloacetate → CO2 + Pyruvate  (cytosol)
   Genes: eda

8. Pyruvate formate lyase (PFL), EC 2.3.1.54
   Coenzyme A + Pyruvate → Acetyl-CoA + Formate  (cytosol)
   Genes: (pflA and pflB) or (pflA and tdcE) or (pflD and pflC) or (pflA and pflB and grcA)

9. Formate-hydrogen lyase (FHL)
   Formate + H+ → CO2 + Hydrogen  (cytosol)
   Genes: (fdhF and hyfI and hyfG and hyfE and hyfB and hyfC and hyfF and hyfJ and hyfH and hyfD and hyfA) or (fdhF and hycD and hycC and hycB and hycF and hycE and hycG) Closed in the default model.

10. D-lactate dehydrogenase (LDH_D), EC 1.1.1.28
   D-Lactate + Nicotinamide adenine dinucleotide ⇌ H+ + Nicotinamide adenine dinucleotide - reduced + Pyruvate  (cytosol)
   Genes: ldhA